One subsystem of iPae_1146_medium (maxm4/paSAmcs), a genome-scale metabolic model of Pseudomonas aeruginosa PAO1: 15 reactions and 21 genes.

- NAD + Dihydrolipolprotein ⇌ NADH + H+ + Lipoylprotein in the cytoplasm. dihydrolipoamide dehydrogenase (EC 1.8.1.4), encoded by lpdG [PA1587] and lpdV [PA2250] and lpd3 [PA4829].
- NAD + H2O + Glycolaldehyde ⇌ NADH + H+ + Glycolate in the cytoplasm. glycoaldehyde:NAD+ oxidoreductase (EC 1.2.1.21), encoded by gabD [PA0265].
- H+ + CoA + Citrate ⇌ H2O + Acetyl-CoA + Oxaloacetate in the cytoplasm. citrate synthase (EC 2.3.3.1, 2.3.3.3, 4.1.3.7), encoded by prpC [PA0795] or gltA [PA1580].
- H2O + Acetyl-CoA + Glyoxalate ⇌ H+ + CoA + L-Malate in the cytoplasm. malate synthase (EC 2.3.3.9, 4.1.3.2), encoded by glcB [PA0482].
- NAD + L-Malate ⇌ NADH + H+ + Oxaloacetate in the cytoplasm. malate dehydrogenase (EC 1.1.1.37), encoded by PA1252.
- 2 H+ + Phosphate + Oxaloacetate ⇌ H2O + CO2 + Phosphoenolpyruvate in the cytoplasm. phosphoenolpyruvate carboxylase (EC 4.1.1.31), encoded by ppc [PA3687].
- H2O + 2-Phosphoglycolate → H+ + Phosphate + Glycolate in the cytoplasm. phosphoglycolate phosphatase (EC 3.1.3.18), encoded by PA3172 or PA3941 or PA0608.
- H2O + 10-Formyltetrahydrofolate → H+ + Formate + Tetrahydrofolate in the cytoplasm. formyltetrahydrofolate deformylase (EC 3.5.1.10), encoded by purU1 [PA4314] or purU2 [PA5420].
- NAD + Formate ⇌ NADH + CO2 in the cytoplasm. formate dehydrogenase (EC 1.2.1.2), encoded by fdnI [PA4810] and fdnH [PA4811] and fdnG [PA4812].
- Propionyl-CoA + ATP + H2CO3 → H+ + Phosphate + ADP + D-methylmalonyl-CoA in the cytoplasm. Propionyl-CoA carboxylase (EC 6.4.1.3), encoded by liuD [PA2012].
- L-methylmalonyl-CoA ⇌ D-methylmalonyl-CoA in the cytoplasm. methylmalonyl-CoA epimerase (EC 5.1.99.1), no gene assigned.
- Isocitrate → Succinate + Glyoxalate in the cytoplasm. Isocitrate lyase (EC 4.1.3.1), encoded by aceA [PA2634].
- H+ + 2 Glyoxalate → CO2 + Tartronate semialdehyde in the cytoplasm. glyoxalate carboligase (EC 4.1.1.47), encoded by gcl [PA1502].
- H2O + Formamide → Formate + NH3 in the cytoplasm. formamidase (EC 3.5.1.49), encoded by amiE [PA3366].
- L-methylmalonyl-CoA ⇌ Succinyl-CoA in the cytoplasm. methylmalonyl-CoA mutase (EC 5.4.99.2), no gene assigned.

Subsystem: Glyoxylate and dicarboxylate metabolism